One subsystem of Arnold2014_fum2_Cold_Loopless_Rmin (HAHerrmann/FluxSamplingCol0Fum2), a genome-scale metabolic model of Arabidopsis thaliana: 3 reactions and 5 genes.

1. AMP deaminase, EC 3.5.4.6
   H2O, water + H+, proton + Adenosine 5-phosphate → Ammonia + Inosine 5-phosphate  (cytosol)
   Genes: 2*(FAC1)

2. IMP dehydrogenase, EC 1.1.1.205
   H2O, water + NAD+ + Inosine 5-phosphate → NADH + Xanthosine 5-phosphate  (cytosol)
   Genes: AT1G79470 or AT1G16350

3. GMP synthase, EC 6.3.5.2
   ATP + Glutamine + H2O, water + Xanthosine 5-phosphate → Guanosine 5-phosphate + Glutamate + H+, proton + Diphosphate, Pyrophosphate + Adenosine 5-phosphate  (cytosol)
   Genes: AT1G63660

Genes: 2*, FAC1, AT1G79470, AT1G16350, AT1G63660

Subsystem: GMP synthesis